Pentose phosphate pathway in Lacticaseibacillus camelliae DSM 22697 = JCM 13995
Subsystem of Lactobacillus camelliae DSM 22697 = JCM 13995 (Tjmoutinho/Lactobacillus), a genome-scale metabolic model of Lacticaseibacillus camelliae DSM 22697 = JCM 13995. It holds 13 reactions and 24 genes.
The model file names no subsystems; reactions are grouped by the subsystem or pathway that their identifiers have in BiGG, VMH, KEGG or MetaCyc, so a group may be only a fragment of its pathway.

1. ATP:2-dehydro-3-deoxy-D-gluconate 6-phosphotransferase, EC 2.7.1.178, 2.7.1.45
   ATP + 2-keto-3-deoxygluconate <=> ADP + H+ + 2-Keto-3-deoxy-6-phosphogluconate  (cytosol)
   Genes: 1423730_._4_._peg_._629

2. 2-dehydro-3-deoxy-D-gluconate-6-phosphate D-glyceraldehyde-3-phosphate-lyase, EC 4.1.2.-, 4.1.2.14
   2-Keto-3-deoxy-6-phosphogluconate <=> Pyruvate + Glyceraldehyde3-phosphate  (cytosol)
   Genes: 1423730_._4_._peg_._1818 and 1423730_._4_._peg_._1818

3. 2-deoxy-D-ribose-5-phosphate acetaldehyde-lyase (D-glyceraldehyde-3-phosphate-forming), EC 4.1.2.4
   deoxyribose-5-phosphate <=> Acetaldehyde + Glyceraldehyde3-phosphate  (cytosol)
   Genes: 1423730_._4_._peg_._2027 or 1423730_._4_._peg_._991

4. Sedoheptulose-7-phosphate:D-glyceraldehyde-3-phosphate glycolaldehyde transferase, EC 2.2.1.1
   Glyceraldehyde3-phosphate + Sedoheptulose7-phosphate => ribose-5-phosphate + D-Xylulose5-phosphate  (cytosol)

5. ATP:D-ribose-5-phosphate diphosphotransferase, EC 2.7.6.1
   ATP + ribose-5-phosphate <=> AMP + H+ + PRPP  (cytosol)
   Genes: 1423730_._4_._peg_._2151 or 1423730_._4_._peg_._849

6. D-Ribose 1,5-phosphomutase, EC 5.4.2.2, 5.4.2.7
   Ribose 1-phosphate <=> ribose-5-phosphate  (cytosol)
   Genes: 1423730_._4_._peg_._2026 or (1423730_._4_._peg_._2040 or 1423730_._4_._peg_._472 or 1423730_._4_._peg_._704)

7. D-Ribulose-5-phosphate 3-epimerase, EC 5.1.3.1
   D-Ribulose5-phosphate <=> D-Xylulose5-phosphate  (cytosol)
   Genes: 1423730_._4_._peg_._1197 or 1423730_._4_._peg_._992

8. D-Xylulose 5-phosphate D-glyceraldehyde-3-phosphate-lyase (adding phosphate; acetyl-phosphate-forming), EC 4.1.2.22, 4.1.2.9
   Phosphate + D-Xylulose5-phosphate => H2O + Glyceraldehyde3-phosphate + Acetylphosphate  (cytosol)
   Genes: 1423730_._4_._peg_._1193 or 1423730_._4_._peg_._734 or 1423730_._4_._peg_._817 or 1423730_._4_._peg_._909 or 1423730_._4_._peg_._910 or 1423730_._4_._peg_._993 or 1423730_._4_._peg_._994

9. 2-Deoxy-D-ribose 1-phosphate 1,5-phosphomutase, EC 5.4.2.7
   deoxyribose-1-phosphate <=> deoxyribose-5-phosphate  (cytosol)
   Genes: 1423730_._4_._peg_._2026

10. ATP:D-Gluconate 6-phosphotransferase, EC 2.7.1.12
   ATP + GLCN <=> ADP + H+ + 6-Phospho-D-gluconate  (cytosol)
   Genes: (1423730_._4_._peg_._1888 or 1423730_._4_._peg_._2283) or (1423730_._4_._peg_._1888 or 1423730_._4_._peg_._2283)

11. 6-Phospho-D-gluconate:NADP+ 2-oxidoreductase (decarboxylating), EC 1.1.1.351, 1.1.1.44
   NADP + 6-Phospho-D-gluconate => NADPH + CO2 + D-Ribulose5-phosphate  (cytosol)
   Genes: 1423730_._4_._peg_._1256

12. beta-D-Glucose-6-phosphate:NADP+ 1-oxoreductase, EC 1.1.1.49
   NADP + beta-D-Glucose 6-phosphate <=> NADPH + H+ + 6-phospho-D-glucono-1-5-lactone  (cytosol)
   Genes: 1423730_._4_._peg_._1757

13. 6-Phospho-D-glucono-1,5-lactone lactonohydrolase, EC 3.1.1.31
   H2O + 6-phospho-D-glucono-1-5-lactone => H+ + 6-Phospho-D-gluconate  (cytosol)
   Genes: 1423730_._4_._peg_._86

Genes: 1423730_._4_._peg_._1818, 1423730_._4_._peg_._629, 1423730_._4_._peg_._1197, 1423730_._4_._peg_._992, 1423730_._4_._peg_._86, 1423730_._4_._peg_._2026, 1423730_._4_._peg_._2027, 1423730_._4_._peg_._991, 1423730_._4_._peg_._2151, 1423730_._4_._peg_._849, 1423730_._4_._peg_._1256, 1423730_._4_._peg_._1193, 1423730_._4_._peg_._734, 1423730_._4_._peg_._817, 1423730_._4_._peg_._909, 1423730_._4_._peg_._910, 1423730_._4_._peg_._993, 1423730_._4_._peg_._994, 1423730_._4_._peg_._1888, 1423730_._4_._peg_._2283, 1423730_._4_._peg_._1757, 1423730_._4_._peg_._2040, 1423730_._4_._peg_._472, 1423730_._4_._peg_._704